Exchange/demand reaction in an organism or community that the file does not name
Subsystem of Tepidimicrobiaceae_MAG_09_testmultiplegenomes (TheMEMOLab/SalmonMicrobialGenomeAtlas_SMGA), a genome-scale metabolic model of an organism or community that the file does not name. It holds 99 reactions.
The model file names no subsystems; reactions are grouped by the subsystem or pathway that their identifiers have in BiGG, VMH, KEGG or MetaCyc, so a group may be only a fragment of its pathway.

reaction | equation | compartment | EC | gene rule | PMID
DM_atp_c_ | ATP + H2O => H+ + ADP + Phosphate | cytosol | - | - | -
Boundary reactions, cytosol, both ways: 4,5-dihydroxy-2,3-pentanedione; Biomass: total.
Boundary reactions, extracellular space, both ways: 1,2-Diacyl-sn-glycerol (dioctadecanoyl, n-C18:0); 26dap_M; Adenosylcobalamin; L-Alanine; alaasp; alagln; alaglu; L-alanylglycine; L alaninylhistidine; L alaninylleucine; L alaninylthreonine; S-Adenosyl-L-methionine; D Arabinose; L-Arginine; ARSENOBETAINE C5H11AsO2; L-Asparagine; L-Aspartate; Biotin; Calcium; Cob(I)alamin; Cadmium; Cys Gly; Chloride; CO2; Co2+; Chromate; Copper; L-Cysteine; DTTP; Fe2+; Iron (Fe3+); Folate; Fumarate; D-Glucose; L-Glutamine; L-Glutamate; Glycine; glyasn; glyasp; Glycine betaine; glycys; L glycinylglutamine; L glycinylglutamate; Glycylleucine; L Glycinylmethionine; Glycylphenylalanine; Glycylproline; glytyr; GTP; H+; Hydrogen; H2O; Mercury charged 2; L-Histidine; L-Isoleucine; Potassium; L-Lactate; L-Leucine; L-Lysine; D-Malate; Methanol; D-Methionine; L-Methionine; metala; L-methionine-R-sulfoxide; L-Methionine Sulfoxide; Magnesium; Manganese; Sodium; Nicotinate; Nicotinamide adenine dinucleotide phosphate; Nickel; O2; Ornithine; Pb; L-Phenylalanine; Protoheme; Phosphate; pnto_R; Diphosphate; L-Proline; Putrescine; Pyridoxal; Riboflavin; L-Serine; Sulfate; Spermidine; Succinate; Thiamin; L-Threonine; L-Tryptophan; L-Tyrosine; Uracil; L-Valine; Xanthine; Zinc.